One subsystem of AGORA2 Variovorax paradoxus NBRC 15149, a genome-scale metabolic model of Variovorax paradoxus NBRC 15149, version 2.01: 8 reactions and 16 genes.

- L-3-Cyanoalanine + L-glutamate + H+ <-> gamma-Glutamyl-beta-cyanoalanine + H2O in the cytosol. (5-Glutamyl)-peptide:amino-acid 5-glutamyltransferase (EC 2.3.2.2), encoded by VPA02S_RS03910 or VPA02S_RS06595 or VPA02S_RS04640 or VPA02S_RS25505 or VPA02S_RS04715. MetaNetX MNXR74185.
- L-3-Cyanoalanine + L-glutamate + 2 H+ -> gamma-Glutamyl-3-aminopropiononitrile + CO2 + H2O in the cytosol. (5-Glutamyl)-peptide:amino-acid 5-glutamyltransferase (EC 2.3.2.2), encoded by VPA02S_RS04640 or VPA02S_RS25505 or VPA02S_RS04715 or VPA02S_RS06595 or VPA02S_RS03910. MetaNetX MNXR79647.
- L-cysteinylglycine + H2O -> L-cysteine + Glycine in the cytosol. Alanyl Aminopeptidase (Cys-Gly) (EC 3.4.11.1, 3.4.11.2, 3.4.11.23, 3.4.13.-, 3.4.13.18), encoded by (VPA02S_RS28535 or VPA02S_RS18035) or VPA02S_RS29510 or VPA02S_RS24295 or VPA02S_RS28250 or VPA02S_RS28250. Rhea 28786; KEGG R00899; MetaNetX MNXR95828.
- ATP + L-cysteine + L-glutamate -> ADP + gamma-L-Glutamyl-L-cysteine + H+ + phosphate in the cytosol. Gamma-Glutamylcysteine Synthetase (EC 6.3.2.2), encoded by VPA02S_RS25070. Rhea 13288; KEGG R00894; MetaNetX MNXR100074.
- ATP + gamma-L-Glutamyl-L-cysteine + Glycine -> ADP + Reduced glutathione + H+ + phosphate in the cytosol. Glutathione Synthetase (EC 6.3.2.3), encoded by VPA02S_RS10135. Rhea 13560; KEGG R00497; MetaNetX MNXR100450.
- 2 Reduced glutathione + Hydrogen peroxide -> Oxidized glutathione + 2 H2O in the cytosol. Glutathione Peroxidase (EC 1.11.1.9), encoded by VPA02S_RS12945 or VPA02S_RS11160. MetaNetX MNXR2828.
- 2 Reduced glutathione + NADP+ <-> Oxidized glutathione + H+ + NADPH in the cytosol. glutathione disulfide reductase (EC 1.8.1.7), encoded by VPA02S_RS13990 or VPA02S_RS18750. MetaNetX MNXR2826.
- L-cysteinylglycine + L-glutamate -> Reduced glutathione + H2O in the cytosol. Gamma-glutamyltransferase (EC 2.3.2.2), encoded by VPA02S_RS06595 or VPA02S_RS03910 or VPA02S_RS04640 or VPA02S_RS25505 or VPA02S_RS04715. MetaNetX MNXR31648.

Genes: VPA02S_RS03910, VPA02S_RS06595, VPA02S_RS04640, VPA02S_RS25505, VPA02S_RS04715, VPA02S_RS28535, VPA02S_RS18035, VPA02S_RS29510, VPA02S_RS24295, VPA02S_RS28250, VPA02S_RS25070, VPA02S_RS12945, VPA02S_RS11160, VPA02S_RS13990, VPA02S_RS18750, VPA02S_RS10135

Subsystem: Glutathione metabolism